Porphyrin and chlorophyll metabolism in Peptostreptococcus stomatis (metagenomic species pangenome msp_1327)
Subsystem of Gut microbiome atlas model msp_1327, a genome-scale metabolic model of Peptostreptococcus stomatis (metagenomic species pangenome msp_1327). It holds 28 reactions.
The model file names no subsystems; reactions are grouped by the subsystem or pathway that their identifiers have in BiGG, VMH, KEGG or MetaCyc, so a group may be only a fragment of its pathway.

- 2 5-Aminolevulinate -> 2 H2O + H+ + Porphobilinogen in the cytosol. 5-Aminolevulinate hydro-lyase(adding 5-aminolevulinate and (EC 4.2.1.24), no gene assigned.
- H2O + 4 Porphobilinogen -> 4 NH3 + Hydroxymethylbilane in the cytosol. Porphobilinogen ammonia-lyase (polymerizing) (EC 2.5.1.61, 4.3.1.8), no gene assigned.
- Hydroxymethylbilane <-> H2O + UroporphyrinogenIII in the cytosol. Hydroxymethylbilane hydro-lyase(cyclizing) (EC 4.2.1.75), no gene assigned.
- 2 S-Adenosyl-L-methionine + UroporphyrinogenIII <-> 2 S-Adenosyl-homocysteine + 2 H+ + Precorrin 2 in the cytosol. S-Adenosyl-L-methionine:uroporphyrin-III C-methyltransferase (EC 2.1.1.107), no gene assigned.
- S-Adenosyl-L-methionine + H+ + Precorrin 2 <-> S-Adenosyl-homocysteine + Precorrin 3A in the cytosol. S-Adenosyl-L-methionine:precorrin-4 C20-methyltransferase (EC 2.1.1.130), no gene assigned.
- S-Adenosyl-L-methionine + Precorrin 3B <-> S-Adenosyl-homocysteine + 2 H+ + Precorrin 4 in the cytosol. S-Adenosyl-L-methionine:precorrin-3B C17-methyltransferase (EC 2.1.1.131), no gene assigned.
- S-Adenosyl-L-methionine + Precorrin 4 <-> S-Adenosyl-homocysteine + H+ + Precorrin 5 in the cytosol. S-adenosyl-L-methionine:precorrin-4 C11 methyltransferase (EC 2.1.1.133), no gene assigned.
- S-Adenosyl-L-methionine + Cobalt-precorrin 3 <-> S-Adenosyl-homocysteine + H+ + Cobalt-precorrin 4 in the cytosol. precorrin-3B C17-methyltransferase (EC 2.1.1.131), no gene assigned.
- S-Adenosyl-L-methionine + Cobalt-precorrin 4 <-> S-Adenosyl-homocysteine + Cobalt-precorrin 5 in the cytosol. cobalt-precorrin-4 methyltransferase (EC 2.1.1.133), no gene assigned.
- S-Adenosyl-homocysteine + H+ + Cobalt-precorrin 6 -> S-Adenosyl-L-methionine + Cobalt-precorrin 5B in the cytosol. rxn07587 (EC 2.1.1.195), no gene assigned.
- S-Adenosyl-L-methionine + Cobalt-precorrin 2 <-> S-Adenosyl-homocysteine + Cobalt-factor III in the cytosol. S-adenosyl-L-methionine:cobalt-factor-II C20-methyltransferase (EC 2.1.1.151), no gene assigned.
- H+ + Acetaldehyde + Cobalt-precorrin 5B -> H2O + Cobalt-precorrin 5 in the cytosol. rxn07586 (EC 3.7.1.12), no gene assigned.
- 5-Aminolevulinate <-> L-Glutamate1-semialdehyde in the cytosol. (S)-4-Amino-5-oxopentanoate 4,5-aminomutase (EC 5.4.3.8), no gene assigned.
- NADPH + H+ + L-Glutamyl-tRNA-Glu <-> NADP + L-Glutamate1-semialdehyde + tRNA-Glu in the cytosol. L-glutamate-semialdehyde: NADP+ (EC 1.2.1.70), no gene assigned.
- ATP + L-Glutamate + H+ + tRNA-Glu -> PPi + AMP + L-Glutamyl-tRNA-Glu in the cytosol. L-Glutamate:tRNA(Glu) ligase (AMP-forming) (EC 6.1.1.17, 6.1.1.24), no gene assigned.
- 2 H+ + Siroheme -> Sirohydrochlorin + Fe2+ in the cytosol. S-Adenosyl-L-methionine:uroporphyrin-III C-methyltransferase (EC 4.99.1.4), no gene assigned.
- NADH + H+ + Sirohydrochlorin -> NAD + Precorrin 2 in the cytosol. S-Adenosyl-L-methionine:uroporphyrin-III C-methyltransferase (EC 1.3.1.76, 2.1.1.107), no gene assigned.
- Nicotinate ribonucleotide + Dimethylbenzimidazole <-> H+ + Niacin + alpha-Ribazole 5'-phosphate in the cytosol. Nicotinate-nucleotide:dimethylbenzimidazole (EC 2.4.2.21), no gene assigned.
- H2O + alpha-Ribazole 5'-phosphate -> Phosphate + H+ + alpha-Ribazole in the cytosol. alpha-ribazole 5-phosphate phosphatase (EC 3.1.3.73), no gene assigned.
- NADP + Precorrin 6B <-> NADPH + H+ + Precorrin 6A in the cytosol. precorrin-6Y:NADP+ oxidoreductase (EC 1.3.1.54), no gene assigned.
- ADP + H+ + Adenosyl cobinamide phosphate -> ATP + Adenosyl cobinamide in the cytosol. Adenosyl cobinamide kinase (EC 2.7.1.156), no gene assigned.
- GTP + H+ + Adenosyl cobinamide phosphate <-> PPi + Adenosylcobinamide-GDP in the cytosol. Adenosyl cobinamide phosphate guanyltransferase (EC 2.7.7.62), no gene assigned.
- 4 H2O + 4 ATP + 4 L-Glutamine + Adenosyl cobyrinate diamide <-> 4 ADP + 4 Phosphate + 4 L-Glutamate + 4 H+ + Adenosylcobyric acid in the cytosol. adenosylcobyric acid synthase (glutamine-hydrolysing) (EC 6.3.5.10), no gene assigned.
- Cobalt-precorrin 2 -> 2 H+ + Co2+ + Sirohydrochlorin in the cytosol. sirohydrochlorin cobalt-lyase (EC 4.99.1.3), no gene assigned.
- H2O + ATP + Co2+ + Hydrogenobyrinate diamide <-> ADP + Phosphate + 2 H+ + Cob(II)yrinate diamide in the cytosol. cobaltochelatase (EC 6.6.1.2), no gene assigned.
- NADPH + H+ + Cobalt-precorrin 6 <-> NADP + Cobalt-precorrin 6B in the cytosol. precorrin-6A reductase (EC 1.3.1.54), no gene assigned.
- H+ + L-Threonine phosphate -> CO2 + (R)-1-Aminopropan-2-yl phosphate in the cytosol. L-threonine-O-3-phosphate carboxy-lyase (EC 4.1.1.81), no gene assigned.
- GDP + H+ + Adenosyl cobinamide phosphate -> GTP + Adenosyl cobinamide in the cytosol. rxn04413 (EC 2.7.1.156), no gene assigned.